52022.0 (lanl/friendlyNets): Exchange and demand reactions
Organism: Allomeiothermus silvanus
77 reactions.

Boundary reactions, extracellular space, both ways: Pb; L-alanylglycine; ala-L-Thr-L; PPi; H+; ala-L-glu-L; TRHL; Cd2+; Cbl; Glycerol-3-phosphate; H2O; Ca2+; Cu2+; L-Leucine; Cys-Gly; NH3; Ni2+; K+; Gly-Met; Phosphate; Zn2+; ala-L-asp-L; L-Isoleucine; Gly-Phe; Spermidine; Gly-Cys; Putrescine; Gly-Gln; Amylotriose; Citrate; fe3; Heme; Glycine; Na+; Maltose; BET; Gly-Tyr; Mn2+; Co2+; Hg2+; Ala-Leu; gly-asp-L; gly-pro-L; Mg; Maltohexaose; Gly-Leu; BIOT; Vitamin B12; gly-glu-L; L-Valine; Ala-Gln; met-L-ala-L; gly-asn-L; Ala-His; Thiamin; Calomide; Ala-Ala; O2; CO2; Enterobactin; Fe-enterochlin.
Boundary reactions, cytosol, leaves the system: Biomass; glycogen(n-1); S-Adenosyl-4-methylthio-2-oxobutanoate.
Boundary reactions, extracellular space, enters the system: NADP; Deoxyadenosine; Folate; Riboflavin; Nicotinamide ribonucleotide; Adenosine; 8-Amino-7-oxononanoate; Dephospho-CoA; Cl-; Fe2+; Deoxyguanosine; 1,2-Diacyl-sn-glycerol dioctadecanoyl.
Boundary reactions, extracellular space, leaves the system: 7-8-Diaminononanoate.